aerobic respiration I (cytochrome c) in an organism or community that the file does not name
Subsystem of L_lactis_310 (DriesClose/Validation-PaRMMoSaHN), a genome-scale metabolic model of an organism or community that the file does not name. It holds 19 reactions and 8 genes.

reaction | equation | compartment | EC | gene rule | PMID
rxn05747_c0: quinone reductase | H+ + NADH + Menaquinone 7 → NAD + mql7 | cytosol | 7.1.1.2, 1.6.5.3 | MAHDIM_00650 or MAHDIM_02340 | -
rxn06108_c0: NADH:ubiquinone oxidoreductase | H+ + NADH + Q → NAD + QH2 | cytosol | 7.1.1.2, 1.6.5.3 | MAHDIM_02340 or MAHDIM_04855 or MAHDIM_04860 | -
rxn08972_c0: NADH dehydrogenase (ubiquinone-8 & 3 protons) (periplasm) | 5 H+ [cytosol] + NADH [cytosol] + Ubiquinone-8 [cytosol] ⇌ NAD [cytosol] + 4 H+ [extracellular space] + Ubiquinol-8 [cytosol] | several | 7.1.1.2, 1.6.5.3 | MAHDIM_02340 | -
rxn08975_c0: dihydronicotinamide adenine dinucleotide-coenzyme Q reductase | H+ + NADH + Ubiquinone-8 → NAD + Ubiquinol-8 | cytosol | 7.1.1.2, 1.6.5.3 | MAHDIM_02340 | -
rxn09523_c0: Complex I dehydrogenase | H+ + NADH + Ubiquinone-6 → NAD + Ubiquinol-6 | cytosol | 7.1.1.2, 1.6.5.3 | MAHDIM_02340 | -
rxn13727_c0: NADH dehydrogenase (menaquinone-7 & 4 protons) | 5 H+ [cytosol] + NADH [cytosol] + Menaquinone 7 [cytosol] → NAD [cytosol] + 4 H+ [extracellular space] + mql7 [cytosol] | several | 7.1.1.2, 1.6.5.3 | MAHDIM_02340 | -
rxn13729_c0: NADH dehydrogenase (methylmenaquinone-7 & 4 protons) | 5 H+ [cytosol] + NADH [cytosol] + methylmenaquinone 7 [cytosol] ⇌ NAD [cytosol] + 4 H+ [extracellular space] + methymenaquinol 7 [cytosol] | several | 7.1.1.2, 1.6.5.3 | MAHDIM_02340 | -
rxn08527_c0: fumarate reductase | Fumarate + Menaquinol 8 → Succinate + Menaquinone 8 | cytosol | 1.3.5.1 | (MAHDIM_02485 or MAHDIM_07070 or MAHDIM_07075) and MAHDIM_06420 | -
rxn09272_c0: fumarate reductase complex (i.e. FRD, involved in anaerobic respiration, repressed in aerobic respiration) | Succinate + Ubiquinone-8 → Fumarate + Ubiquinol-8 | cytosol | 1.3.5.1 | - | -
rxn08528_c0: fumarate reductase | Fumarate + 2-Demethylmenaquinol 8 → Succinate + 2-Demethylmenaquinone 8 | cytosol | 1.3.5.1 | (MAHDIM_02485 or MAHDIM_07070 or MAHDIM_07075) and MAHDIM_06420 | -
rxn09417_c0: Succinic dehydrogenase | Succinate + Ubiquinone-6 → Fumarate + Ubiquinol-6 | cytosol | 1.3.5.1 | - | -
rxn13706_c0: succinate dehydrogenase (menaquinol 7:0 proton) | Fumarate [cytosol] + mql7 [extracellular space] ⇌ Succinate [cytosol] + Menaquinone 7 [extracellular space] | several | 1.3.5.1 | (MAHDIM_02485 or MAHDIM_07070 or MAHDIM_07075) and MAHDIM_06420 | -
rxn13707_c0: succinate dehydrogenase (methylmenaquinol 7: 0proton) | Fumarate [cytosol] + methymenaquinol 7 [extracellular space] → Succinate [cytosol] + methylmenaquinone 7 [extracellular space] | several | 1.3.5.1 | (MAHDIM_02485 or MAHDIM_07070 or MAHDIM_07075) and MAHDIM_06420 | -
rxn08976_c0: quinone reductase | H+ + NADH + 2-Demethylmenaquinone 8 → NAD + 2-Demethylmenaquinol 8 | cytosol | 7.1.1.2, 1.6.5.3 | MAHDIM_00650 or MAHDIM_02340 | -
rxn08974_c0: NADH dehydrogenase (demethylmenaquinone-8 & 3 protons) (periplasm) | NAD [cytosol] + 3 H+ [extracellular space] + 2-Demethylmenaquinol 8 [cytosol] → 4 H+ [cytosol] + NADH [cytosol] + 2-Demethylmenaquinone 8 [cytosol] | several | 7.1.1.2, 1.6.5.3 | MAHDIM_02340 | -
rxn10124_c0: NADH dehydrogenase (demethylmenaquinone-8 & 2.8 protons) | 3.8 H+ [cytosol] + NADH [cytosol] + 2-Demethylmenaquinone 8 [cytosol] → NAD [cytosol] + 2.8 H+ [extracellular space] + 2-Demethylmenaquinol 8 [cytosol] | several | 7.1.1.2, 1.6.5.3 | MAHDIM_02340 | -
rxn08971_c0: NADH dehydrogenase (menaquinone-8 & 0 protons) | H+ + NADH + Menaquinone 8 → NAD + Menaquinol 8 | cytosol | 7.1.1.2, 1.6.5.3 | MAHDIM_02340 | -
rxn08973_c0: NADH dehydrogenase (menaquinone-8 & 3 protons) (periplasm) | NAD [cytosol] + 3 H+ [extracellular space] + Menaquinol 8 [cytosol] → 4 H+ [cytosol] + NADH [cytosol] + Menaquinone 8 [cytosol] | several | 7.1.1.2, 1.6.5.3 | MAHDIM_02340 | -
rxn10123_c0: NADH dehydrogenase (menaquinone-8 & 2 protons) | 3 H+ [cytosol] + NADH [cytosol] + Menaquinone 8 [cytosol] → NAD [cytosol] + 2 H+ [extracellular space] + Menaquinol 8 [cytosol] | several | 7.1.1.2, 1.6.5.3 | MAHDIM_02340 | -

Genes: MAHDIM_00650, MAHDIM_02340, MAHDIM_04855, MAHDIM_04860, MAHDIM_02485, MAHDIM_07070, MAHDIM_07075, MAHDIM_06420